P3_C5 (Mvgnu/glyclact): Glycine, serine and threonine metabolism
Organism: an organism or community that the file does not name
3 reactions and 4 genes.
The model file names no subsystems; reactions are grouped by the subsystem or pathway that their identifiers have in BiGG, VMH, KEGG or MetaCyc, so a group may be only a fragment of its pathway.

reaction | equation | compartment | EC | gene rule | PMID
ALAS | Glycine + H+ + Succinyl-CoA ⇌ 5-Amino-4-oxopentanoate + CO2 + CoA | cytosol | - | - | -
CHOLD3 | Choline + NADP+ → Betaine aldehyde + H+ + NADPH | cytosol | - | BDJHCADA_00766 | -
Glycine-cleavage complex | Glycine + H+ + Lipoylprotein S2X → S Aminomethyldihydrolipoylprotein CH6NS2X + CO2 | cytosol | 1.4.4.2 | (BDJHCADA_01276 and BDJHCADA_01277) or (BDJHCADA_01276 and BDJHCADA_01277 and BDJHCADA_04597) | -